Valine, leucine, and isoleucine metabolism in an organism or community that the file does not name
Subsystem of model (lasillje/MSC-Thermo), a genome-scale metabolic model of an organism or community that the file does not name. It holds 12 reactions.
The model file names no subsystems; reactions are grouped by the subsystem or pathway that their identifiers have in BiGG, VMH, KEGG or MetaCyc, so a group may be only a fragment of its pathway.

1. 2-aceto-2-hydroxybutanoate synthase (ACHBS), EC 2.2.1.6
   2-Oxobutanoate + Pyruvate + H2O => (S)-2-Aceto-2-hydroxybutanoate + co2tot  (cytosol)

2. Acetolactate synthase (ACLS), EC 2.2.1.6
   2 Pyruvate + H2O => (S)-2-Acetolactate + co2tot  (cytosol)

3. Dihydroxy-acid dehydratase (2,3-dihydroxy-3-methylbutanoate) (DHAD1), EC 4.2.1.9
   (R)-2,3-Dihydroxy-3-methylbutanoate => 3-Methyl-2-oxobutanoate + H2O  (cytosol)

4. 2-isopropylmalate synthase (IPPS), EC 2.3.3.13
   3-Methyl-2-oxobutanoate + Acetyl-CoA + H2O => 3-Carboxy-3-hydroxy-4-methylpentanoate + Coenzyme A + H+  (cytosol)

5. 2-isopropylmalate hydratase (IPPMIb), EC 4.2.1.33
   3-Carboxy-3-hydroxy-4-methylpentanoate => 2-Isopropylmaleate + H2O  (cytosol)

6. 3-isopropylmalate dehydratase (IPPMIa), EC 4.2.1.33
   2-Isopropylmaleate + H2O => 3-Carboxy-2-hydroxy-4-methylpentanoate  (cytosol)

7. 3-isopropylmalate dehydrogenase (IPMD), EC 1.1.1.85
   3-Carboxy-2-hydroxy-4-methylpentanoate + Nicotinamide adenine dinucleotide => 3-Carboxy-4-methyl-2-oxopentanoate + Nicotinamide adenine dinucleotide - reduced + H+  (cytosol)

8. 2-Oxo-4-methyl-3-carboxypentanoate decarboxylation (OMCDC), EC 1.1.1.85
   3-Carboxy-4-methyl-2-oxopentanoate + H2O => 4-Methyl-2-oxopentanoate + co2tot  (cytosol)

9. Leucine transaminase (irreversible) (LEUTAi), EC 2.6.1.42, 2.6.1.6, 2.6.1.67
   4-Methyl-2-oxopentanoate + glu-L => 2-Oxoglutarate + leu-L  (cytosol)

10. Valine transaminase (VALTA), EC 2.6.1.42, 2.6.1.6
   2-Oxoglutarate + val-L <=> 3-Methyl-2-oxobutanoate + glu-L  (cytosol)

11. Isoleucine transaminase (ILETA), EC 2.6.1.42
   (S)-3-Methyl-2-oxopentanoate + glu-L => 2-Oxoglutarate + ile-L  (cytosol)

12. Dihydroxy-acid dehydratase (2,3-dihydroxy-3-methylpentanoate) (DHAD2), EC 4.2.1.9
   (R)-2,3-Dihydroxy-3-methylpentanoate => (S)-3-Methyl-2-oxopentanoate + H2O  (cytosol)